One subsystem of Path2Models BMID000000141844, a genome-scale metabolic model of Thermovibrio ammonificans (strain DSM 15698 / JCM 12110 / HB-1): 4 reactions and 3 genes.
The model assigns no subsystems; reactions are grouped by the KEGG pathway of their KEGG reaction, so a group may be only a fragment of its pathway. Arrows are two-way because the pipeline did not curate directions.

- 2-oxoglutarate + L-tyrosine zwitterion <=> 3-(4-hydroxyphenyl)pyruvate + L-glutamate in the intracellular. L-tyrosine:2-oxoglutarate aminotransferase (EC 2.6.1.1, 2.6.1.5, 2.6.1.57, 2.6.1.9), encoded by Theam_0678 or Theam_0704.
- H(+) + H2O + dioxygen + L-tyrosine zwitterion <=> H(+) + NH4(+) + 3-(4-hydroxyphenyl)pyruvate + hydrogen peroxide in the intracellular. L-Tyrosine:oxygen oxidoreductase (deaminating) (EC 1.4.3.2), encoded by Theam_0678 or Theam_0704.
- pyruvate + L-tyrosine zwitterion <=> 3-(4-hydroxyphenyl)pyruvate + L-alanine zwitterion in the intracellular. L-tyrosine:pyruvate aminotransferase (EC 2.6.1.58), encoded by Theam_0678 or Theam_0704.
- H(+) + S-adenosyl-L-homocysteine + Hordenine <=> S-adenosyl-L-methionine + N-methyltyraminium in the intracellular. R03943 (EC 2.1.1.-), encoded by Theam_0158.

Genes: Theam_0678, Theam_0704, Theam_0158

Subsystem: Tyrosine metabolism